Murein Biosynthesis in an organism or community that the file does not name
Subsystem of SRR9275141.asm1 (Gibbons-Lab/2021_microbiome_course_data), a genome-scale metabolic model of an organism or community that the file does not name. It holds 5 reactions and 4 genes.
The model file names no subsystems; reactions are grouped by the subsystem or pathway that their identifiers have in BiGG, VMH, KEGG or MetaCyc, so a group may be only a fragment of its pathway.

- H2O + Two linked disacharide pentapeptide and tripeptide murein units (uncrosslinked, middle of chain) => D-Alanine + Two linked disacharide tetrapeptide and tripeptide murein units (uncrosslinked, middle of chain) in the periplasm. Murein D,D-carboxypeptidase (murein5p3p) (periplasm) (EC 3.4.16.4), no gene assigned.
- 2 Undecaprenyl-diphospho-N-acetylmuramoyl-(N-acetylglucosamine)-L-ala-D-glu-meso-2,6-diaminopimeloyl-D-ala-D-ala [cytosol] => 2 H+ [cytosol] + Two linked disacharide pentapeptide murein units (uncrosslinked, middle of chain) [periplasm] + 2 Undecaprenyl diphosphate [cytosol]. Murein polymerizing transglycosylase, encoded by k141_13_14 or k141_7_27 or k141_7_32 or (k141_13_14 and k141_7_32).
- Two linked disacharide pentapeptide murein units (uncrosslinked, middle of chain) => D-Alanine + Two disacharide linked murein units, pentapeptide crosslinked tetrapeptide (A2pm->D-ala) (middle of chain) in the periplasm. Murein crosslinking transpeptidase 1A:(A2pm->D-ala) (periplasm), encoded by k141_13_14 or k141_30_71 or k141_7_27 or (k141_30_71 and k141_7_27) or (k141_13_14 and k141_30_71 and k141_7_27).
- H2O + Two disacharide linked murein units, pentapeptide crosslinked tetrapeptide (A2pm->D-ala) (middle of chain) => D-Alanyl-D-alanine + Two disacharide linked murein units, tripeptide crosslinked tetrapeptide (A2pm->D-ala) (middle of chain) in the periplasm. Murein L,D-carboxypeptidase (murein5px4p) (periplasm) (EC 3.4.17.13), no gene assigned.
- Two linked disacharide pentapeptide murein units (uncrosslinked, middle of chain) => D-Alanyl-D-alanine + Two disacharide linked murein units, pentapeptide corsslinked tripeptide (A2pm->A2pm) (middle of chain) in the periplasm. Murein crosslinking transpeptidase 1B:(A2pm->A2pm) (periplasm), encoded by k141_13_14.

Genes: k141_13_14, k141_30_71, k141_7_27, k141_7_32